One subsystem of AGORA2 Lactobacillus johnsonii pf01, a genome-scale metabolic model of Lactobacillus johnsonii pf01, version 2.01: 5 reactions and 4 genes.
Reactions are grouped by the subsystem they have in other AGORA2 strains.

- 5-Deoxyadenosine + H2O => 5-deoxyribose + Adenine in the cytoplasm. 5-deoxyadenosine nuclosidase, no gene assigned.
- S-Adenosyl-L-methionine + H+ => S-Adenosylmethioninamine + CO2 in the cytoplasm. Adenosylmethionine Decarboxylase (EC 4.1.1.50), no gene assigned. Rhea 15984; KEGG R00178; MetaNetX MNXR95455.
- gamma-glutamyl-gamma-butyraldehyde + H2O + NADP+ <=> gamma-glutamyl-gamma aminobutyric acid + 2 H+ + NADPH in the cytoplasm. gamma-glutamyl-gamma aminobutyric acid dehydrogenase (EC 1.2.1.-), encoded by WP_004897369.1 or PF01_RS03380. MetaNetX MNXR2598.
- gamma-glutamyl-gamma-butyraldehyde + H2O + NAD+ <=> gamma-glutamyl-gamma aminobutyric acid + 2 H+ + NADH in the cytoplasm. Gamma-glutamyl-gamma aminobutyric acid dehydrogenase, NAD (EC 1.2.1.-), encoded by PF01_RS03380 or WP_004897369.1. MetaNetX MNXR85589.
- 5-Methylthioadenosine + H2O => 5-Methylthio-D-ribose + Adenine in the cytoplasm. methylthioadenosine nucleosidase (EC 3.2.2.16), encoded by (H0I41_RS05760 or PF01_RS04250) and (H0I41_RS05760 or PF01_RS04250). MetaNetX MNXR3638.

Subsystem: Arginine and proline metabolism